lane121s003984_bin.1.p (franciscozorrilla/soil_auxo): Pentose phosphate pathway
Organism: an organism or community that the file does not name
11 reactions and 11 genes.
The model file names no subsystems; reactions are grouped by the subsystem or pathway that their identifiers have in BiGG, VMH, KEGG or MetaCyc, so a group may be only a fragment of its pathway.

reaction | equation | compartment | EC | gene rule | PMID
6-phosphogluconate dehydratase | 6-Phospho-D-gluconate => 2-Dehydro-3-deoxy-D-gluconate 6-phosphate + H2O | cytosol | 4.2.1.12 | NODE_5_length_455324_cov_128_753494_8 | -
2-dehydro-3-deoxy-phosphogluconate aldolase | 2-Dehydro-3-deoxy-D-gluconate 6-phosphate => Glyceraldehyde 3-phosphate + Pyruvate | cytosol | 4.1.2.14, 4.1.2.55 | NODE_5_length_455324_cov_128_753494_7 | -
Transaldolase | Glyceraldehyde 3-phosphate + Sedoheptulose 7-phosphate <=> D-Erythrose 4-phosphate + D-Fructose 6-phosphate | cytosol | 2.2.1.2 | NODE_3_length_615746_cov_127_776232_431 | -
Sedoheptulose 1,7-bisphosphate D-glyceraldehyde-3-phosphate-lyase | Sedoheptulose 1,7-bisphosphate <=> Dihydroxyacetone phosphate + D-Erythrose 4-phosphate | cytosol | 4.1.2.13 | NODE_1_length_1100848_cov_125_482903_344 | -
Transketolase | D-Erythrose 4-phosphate + D-Xylulose 5-phosphate <=> D-Fructose 6-phosphate + Glyceraldehyde 3-phosphate | cytosol | 2.2.1.1 | NODE_6_length_392384_cov_126_865213_230 | -
Transketolase | Alpha-D-Ribose 5-phosphate + D-Xylulose 5-phosphate <=> Glyceraldehyde 3-phosphate + Sedoheptulose 7-phosphate | cytosol | 2.2.1.1 | NODE_6_length_392384_cov_126_865213_230 | -
G6PDH1 | D-Glucose 6-phosphate + NAD+ => 6-phospho-D-glucono-1,5-lactone + H+ + NADH | cytosol | 1.1.1.363, 1.1.1.388 | - | -
Glucose 6-phosphate dehydrogenase | D-Glucose 6-phosphate + NADP+ <=> 6-phospho-D-glucono-1,5-lactone + H+ + NADPH | cytosol | 1.1.1.363, 1.1.1.49 | NODE_1_length_1100848_cov_125_482903_87 or NODE_5_length_455324_cov_128_753494_10 or NODE_6_length_392384_cov_126_865213_335 | -
Phosphogluconate dehydrogenase | 6-Phospho-D-gluconate + NADP+ => CO2 + NADPH + D-Ribulose 5-phosphate | cytosol | 1.1.1.351, 1.1.1.44 | NODE_1_length_1100848_cov_125_482903_491 | -
Ribulose 5-phosphate 3-epimerase | D-Ribulose 5-phosphate <=> D-Xylulose 5-phosphate | cytosol | 5.1.3.1 | NODE_6_length_392384_cov_126_865213_31 | -
Ribose-5-phosphate isomerase | Alpha-D-Ribose 5-phosphate <=> D-Ribulose 5-phosphate | cytosol | 5.3.1.6 | NODE_10_length_95459_cov_124_621459_53 | -

Genes: NODE_5_length_455324_cov_128_753494_7, NODE_5_length_455324_cov_128_753494_8, NODE_1_length_1100848_cov_125_482903_344, NODE_1_length_1100848_cov_125_482903_87, NODE_5_length_455324_cov_128_753494_10, NODE_6_length_392384_cov_126_865213_335, NODE_1_length_1100848_cov_125_482903_491, NODE_6_length_392384_cov_126_865213_31, NODE_10_length_95459_cov_124_621459_53, NODE_3_length_615746_cov_127_776232_431, NODE_6_length_392384_cov_126_865213_230